Cardiolipin Biosynthesis CL(i-12:0/i-12:0/a-13:0/i-12:0) (SMP0051086, PW051994)

Organism: Homo sapiens
Category: Metabolite Pathway / Disease

Reactions and transport:
1. NADH + Dihydroxyacetone phosphate + Hydrogen Ion => NAD + Glycerol 3-phosphate; catalysed by Glycerol-3-phosphate dehydrogenase [NAD(+)], cytoplasmic (GPD1)
2. Isododecanoyl-CoA + Glycerol 3-phosphate => Coenzyme A + LPA(i-12:0/0:0); catalysed by Glycerol-3-phosphate acyltransferase 1, mitochondrial (GPAM)
3. LPA(i-12:0/0:0) + Isododecanoyl-CoA => Coenzyme A + PA(i-12:0/i-12:0); catalysed by 1-acyl-sn-glycerol-3-phosphate acyltransferase epsilon (AGPAT5)
4. PA(i-12:0/i-12:0) + Cytidine triphosphate => Pyrophosphate + CDP-DG(i-12:0/i-12:0); catalysed by Phosphatidate cytidylyltransferase 2 (CDS2); EC 2.7.7.41
5. CDP-DG(i-12:0/i-12:0) + Glycerol 3-phosphate => Cytidine monophosphate + PGP(i-12:0/i-12:0); catalysed by CDP-diacylglycerol--glycerol-3-phosphate 3-phosphatidyltransferase, mitochondrial (PGS1); EC 2.7.8.5
6. Water + PGP(i-12:0/i-12:0) => PG(i-12:0/i-12:0) + Phosphate; catalysed by Phosphatidylglycerophosphatase and protein-tyrosine phosphatase 1 (PTPMT1)
7. PG(i-12:0/i-12:0) + CDP-DG(a-13:0/i-12:0) => Cytidine monophosphate + CL(i-12:0/i-12:0/a-13:0/i-12:0); catalysed by Cardiolipin synthase (CRLS1)

Linked pathways:
Glycolysis via Dihydroxyacetone phosphate

Proteins:
Phosphatidate cytidylyltransferase 2 (CDS2, O95674); Cardiolipin synthase (CRLS1, Q9UJA2); CDP-diacylglycerol--glycerol-3-phosphate 3-phosphatidyltransferase, mitochondrial (PGS1, Q32NB8); Glycerol-3-phosphate acyltransferase 1, mitochondrial (GPAM, Q9HCL2); Glycerol-3-phosphate dehydrogenase [NAD(+)], cytoplasmic (GPD1, P21695); Phosphatidylglycerophosphatase and protein-tyrosine phosphatase 1 (PTPMT1, Q8WUK0); 1-acyl-sn-glycerol-3-phosphate acyltransferase epsilon (AGPAT5, Q9NUQ2)

Metabolites:
CDP-DG(a-13:0/i-12:0); CDP-DG(i-12:0/i-12:0); CL(i-12:0/i-12:0/a-13:0/i-12:0); Coenzyme A; Cytidine monophosphate; Cytidine triphosphate; Dihydroxyacetone phosphate; Glycerol 3-phosphate; Hydrogen Ion; Isododecanoyl-CoA; LPA(i-12:0/0:0); NAD; NADH; PA(i-12:0/i-12:0); PG(i-12:0/i-12:0); PGP(i-12:0/i-12:0); Phosphate; Pyrophosphate; Water

Description:
Cardiolipin (CL) is an important component of the inner mitochondrial membrane where it constitutes about 20% of the total lipid composition. It is essential for the optimal function of numerous enzymes that are involved in mitochondrial energy metabolism. (Wikipedia) Cardiolipin biosynthesis occurs mainly in the mitochondria, but there also exists an alternative synthesis route for CDP-diacylglycerol that takes place in the endoplasmic reticulum. This second route may supplement this pathway. All membrane-localized enzymes are coloured dark green in the image. First, dihydroxyacetone phosphate (or glycerone phosphate) from glycolysis is used by the cytosolic enzyme glycerol-3-phosphate dehydrogenase [NAD(+)] to synthesize sn-glycerol 3-phosphate. Second, the mitochondrial outer membrane enzyme glycerol-3-phosphate acyltransferase esterifies an acyl-group to the sn-1 position of sn-glycerol 3-phosphate to form 1-acyl-sn-glycerol 3-phosphate (lysophosphatidic acid or LPA). Third, the enzyme 1-acyl-sn-glycerol-3-phosphate acyltransferase converts LPA into phosphatidic acid (PA or 1,2-diacyl-sn-glycerol 3-phosphate) by esterifying an acyl-group to the sn-2 position of the glycerol backbone. PA is then transferred to the inner mitochondrial membrane to continue cardiolipin synthesis. Fourth, magnesium-dependent phosphatidate cytidylyltransferase catalyzes the conversion of PA into CDP-diacylglycerol. Fifth, CDP-diacylglycerol--glycerol-3-phosphate 3-phosphatidyltransferase synthesizes phosphatidylglycerophosphate (PGP). Sixth, phosphatidylglycerophosphatase and protein-tyrosine phosphatase dephosphorylates PGP to form phosphatidylglycerol (PG). Last, cardiolipin synthase catalyzes the synthesis of cardiolipin by transferring a phosphatidyl group from a second CDP-diacylglycerol to PG. It requires a divalent metal cation cofactor. Newly synthesized cardiolipins undergo remodeling, a process carried out by the enzyme tafazzin. A mutated tafazzin gene disrupts this post-synthetic remodeling and causes Barth syndrome (BTHS), an X-linked human disease (PMID: 16973164). BTHS patients seem to lack acyl specificity and consequently, many potential cardiolipin species can exist (PMID: 16226238).

References:
PMID 16678169, PMID 21173190, PMID 22409430, PMID 18238778, PMID 16460752, PMID 24549054, PMID 7772607, PMID 14702039, PMID 17974005